Squalene and cholesterol synthesis in Streptococcus pneumoniae GA17719
Subsystem of AGORA2 Streptococcus pneumoniae GA17719, a genome-scale metabolic model of Streptococcus pneumoniae GA17719, version 2.01. It holds 5 reactions and 5 genes.

1. Hydroxymethylglutaryl CoA synthase (HMGCOAS), EC 2.3.3.10
   CoA + H+ + Hydroxymethylglutaryl-CoA ⇌ Acetoacetyl-CoA + Acetyl-CoA + H2O  (cytosol)
   Genes: CN85_RS08350

2. Mevalonate Kinase (ATP) Cytosol (MEVK1c)
   ATP + (R)-mevalonate → (R)-5-phosphonatomevalonate(3-) + ADP + H+  (cytosol)
   Genes: CN85_RS09810

3. Phosphomevalonate Kinase, Cytosol (PMEVKc)
   (R)-5-phosphonatomevalonate(3-) + ATP → (R)-5-Diphosphomevalonate + ADP  (cytosol)
   Genes: CN85_RS09800

4. Diphosphomevalonate Decarboxylase, Cytosol (DPMVDc)
   (R)-5-Diphosphomevalonate + ATP → ADP + CO2 + Isopentenyl diphosphate + phosphate  (cytosol)
   Genes: CN85_RS09805

5. Isopentenyl-Diphosphate D-Isomerase (IPDDI), EC 5.3.3.2
   Isopentenyl diphosphate ⇌ Dimethylallyl diphosphate  (cytosol)
   Genes: CN85_RS09795